Pathway: Citrate cycle (TCA cycle) - Klebsiella sp. PCX
KEGG pathway klx00020
Organism: Klebsiella sp. PCX (Prokaryotes > Bacteria > Enterobacteria > Klebsiella)
Projected from a reference pathway through KEGG orthologs, so not all of it need apply to this organism.
Only part of this genome's gene assignments is listed here.
Class: Metabolism > Carbohydrate metabolism

## Citrate cycle (TCA cycle, Krebs cycle) (module M00009, complete in this genome)
1) Acetyl-CoA + Oxaloacetate <=> Citrate. Citrate + CoA <=> Acetyl-CoA + H2O + Oxaloacetate (R00351, EC 2.3.3.1). Catalysed by citrate synthase: GQR96_06060.
2) Citrate <=> Isocitrate. Citrate <=> cis-Aconitate + H2O (R01325, EC 4.2.1.3). Catalysed by aconitate hydratase 2 / 2-methylisocitrate dehydratase: acnB (GQR96_04090); aconitate hydratase A / 2-methylisocitrate dehydratase: acnA (GQR96_10170). Then: Isocitrate <=> cis-Aconitate + H2O (R01900, EC 4.2.1.3). Catalysed by aconitate hydratase 2 / 2-methylisocitrate dehydratase: acnB; aconitate hydratase A / 2-methylisocitrate dehydratase: acnA. Alternatively: Citrate <=> Isocitrate (R01324, EC 4.2.1.3). Catalysed by aconitate hydratase 2 / 2-methylisocitrate dehydratase: acnB; aconitate hydratase A / 2-methylisocitrate dehydratase: acnA.
3) Isocitrate => 2-Oxoglutarate. Isocitrate + NADP+ <=> Oxalosuccinate + NADPH + H+ (R01899, EC 1.1.1.42). Catalysed by isocitrate dehydrogenase: icd (GQR96_09435). Then: Oxalosuccinate <=> 2-Oxoglutarate + CO2 (R00268, EC 1.1.1.42). Catalysed by isocitrate dehydrogenase: icd. Alternatively: Isocitrate + NADP+ <=> 2-Oxoglutarate + CO2 + NADPH + H+ (R00267, EC 1.1.1.42). Catalysed by isocitrate dehydrogenase: icd.
4) 2-Oxoglutarate + Enzyme N6-(lipoyl)lysine => [Dihydrolipoyllysine-residue succinyltransferase] S-succinyldihydrolipoyllysine. 2-Oxoglutarate + Thiamin diphosphate <=> 3-Carboxy-1-hydroxypropyl-ThPP + CO2 (R00621, EC 1.2.4.2). Catalysed by 2-oxoglutarate dehydrogenase E1 component: sucA (GQR96_07345). Then: 3-Carboxy-1-hydroxypropyl-ThPP + Enzyme N6-(lipoyl)lysine <=> [Dihydrolipoyllysine-residue succinyltransferase] S-succinyldihydrolipoyllysine + Thiamin diphosphate (R03316, EC 1.2.4.2). Catalysed by 2-oxoglutarate dehydrogenase E1 component: sucA. Alternatively: 2-Oxoglutarate + Enzyme N6-(lipoyl)lysine <=> [Dihydrolipoyllysine-residue succinyltransferase] S-succinyldihydrolipoyllysine + CO2 (R01700, EC 1.2.4.2). Catalysed by 2-oxoglutarate dehydrogenase E1 component: sucA.
5) [Dihydrolipoyllysine-residue succinyltransferase] S-succinyldihydrolipoyllysine <=> Succinyl-CoA + Enzyme N6-(dihydrolipoyl)lysine. Succinyl-CoA + Enzyme N6-(dihydrolipoyl)lysine <=> CoA + [Dihydrolipoyllysine-residue succinyltransferase] S-succinyldihydrolipoyllysine (R02570, EC 2.3.1.61). Catalysed by 2-oxoglutarate dehydrogenase E2 component (dihydrolipoamide succinyltransferase): odhB (GQR96_07350).
6) Enzyme N6-(dihydrolipoyl)lysine <=> Enzyme N6-(lipoyl)lysine. Enzyme N6-(dihydrolipoyl)lysine + NAD+ <=> Enzyme N6-(lipoyl)lysine + NADH + H+ (R07618, EC 1.8.1.4). Catalysed by dihydrolipoyl dehydrogenase: lpdA (GQR96_04070), lpdA (GQR96_04835).
7) Succinyl-CoA <=> Succinate. ATP + Succinate + CoA <=> ADP + Orthophosphate + Succinyl-CoA (R00405, EC 6.2.1.5). Catalysed by succinyl-CoA synthetase alpha subunit: sucD (GQR96_07360); succinyl-CoA synthetase beta subunit: sucC (GQR96_07355).
8) Succinate <=> Fumarate. Quinone + Succinate <=> Hydroquinone + Fumarate (R02164, EC 1.3.5.1). Catalysed by succinate dehydrogenase flavoprotein subunit: sdhA (GQR96_07335); succinate dehydrogenase iron-sulfur subunit: sdhB (GQR96_07340); succinate dehydrogenase cytochrome b subunit: sdhC (GQR96_07325); succinate dehydrogenase membrane anchor subunit: sdhD (GQR96_07330); succinate dehydrogenase flavoprotein subunit: frdA (GQR96_01960); succinate dehydrogenase iron-sulfur subunit: frdB (GQR96_01955); succinate dehydrogenase subunit C: frdC (GQR96_01950); succinate dehydrogenase subunit D: frdD (GQR96_01945).
9) Fumarate <=> (S)-Malate. (S)-Malate <=> Fumarate + H2O (R01082, EC 4.2.1.2). Catalysed by fumarate hydratase D: fumD (GQR96_14230); fumarate hydratase, class I: GQR96_11055, GQR96_11210; fumarate hydratase, class II: fumC (GQR96_11060).
10) (S)-Malate => Oxaloacetate. (S)-Malate + NAD+ <=> Oxaloacetate + NADH + H+ (R00342, EC 1.1.1.37). Catalysed by malate dehydrogenase: mdh (GQR96_22295). Alternatively: (S)-Malate + Quinone <=> Oxaloacetate + Hydroquinone (R00361, EC 1.1.5.4). Catalysed by malate dehydrogenase (quinone): mqo (GQR96_11250), mqo (GQR96_17105).

## Pyruvate oxidation, pyruvate => acetyl-CoA (module M00307, complete in this genome)
1) Pyruvate + Thiamin diphosphate => 2-(alpha-Hydroxyethyl)thiamine diphosphate. Pyruvate + Thiamin diphosphate <=> 2-(alpha-Hydroxyethyl)thiamine diphosphate + CO2 (R00014, EC 1.2.4.1). Catalysed by pyruvate dehydrogenase E1 component: aceE (GQR96_04060).
2) 2-(alpha-Hydroxyethyl)thiamine diphosphate + Enzyme N6-(lipoyl)lysine <=> [Dihydrolipoyllysine-residue acetyltransferase] S-acetyldihydrolipoyllysine + Thiamin diphosphate (R03270, EC 1.2.4.1). Catalysed by pyruvate dehydrogenase E1 component: aceE.
3) [Dihydrolipoyllysine-residue acetyltransferase] S-acetyldihydrolipoyllysine <=> Acetyl-CoA + Enzyme N6-(dihydrolipoyl)lysine. Acetyl-CoA + Enzyme N6-(dihydrolipoyl)lysine <=> CoA + [Dihydrolipoyllysine-residue acetyltransferase] S-acetyldihydrolipoyllysine (R02569, EC 2.3.1.12). Catalysed by pyruvate dehydrogenase E2 component (dihydrolipoyllysine-residue acetyltransferase): GQR96_04840.
Alternative to steps 1-3: Pyruvate => Acetyl-CoA. Pyruvate + CoA + NAD+ <=> Acetyl-CoA + CO2 + NADH + H+ (R00209, EC 1.2.1.104). Catalysed by pyruvate dehydrogenase E1 component: aceE; dihydrolipoyl dehydrogenase: lpdA; pyruvate dehydrogenase E2 component (dihydrolipoyllysine-residue acetyltransferase): GQR96_04840. Alternatively: 2 Reduced ferredoxin + Acetyl-CoA + CO2 + 2 H+ <=> 2 Oxidized ferredoxin + Pyruvate + CoA (R01196, EC 1.2.7.1). Catalysed by pyruvate-ferredoxin/flavodoxin oxidoreductase: nifJ (GQR96_10655), nifJ (GQR96_16185). Alternatively: Pyruvate + CoA + Oxidized flavodoxin <=> Acetyl-CoA + CO2 + Reduced flavodoxin (R10866, EC 1.2.8.1). Catalysed by pyruvate-ferredoxin/flavodoxin oxidoreductase: nifJ.
4) Enzyme N6-(dihydrolipoyl)lysine <=> Enzyme N6-(lipoyl)lysine. Reaction R07618 (lpdA), as in step 6 of module M00009.

## Further reactions
Oxaloacetate => Phosphoenolpyruvate. ATP + Oxaloacetate <=> ADP + Phosphoenolpyruvate + CO2 (R00341, EC 4.1.1.49). Catalysed by phosphoenolpyruvate carboxykinase (ATP): pckA (GQR96_14900), pckA (GQR96_22965).

## Modules complete in this genome
Citrate cycle, first carbon oxidation, oxaloacetate => 2-oxoglutarate (M00010)
Citrate cycle, second carbon oxidation, 2-oxoglutarate => oxaloacetate (M00011)
Gluconeogenesis, oxaloacetate => fructose-6P (M00003)
Citrate cycle (TCA cycle, Krebs cycle) (M00009)
Pyruvate oxidation, pyruvate => acetyl-CoA (M00307)
